Purine and Pyrimidine Biosynthesis in an organism or community that the file does not name
Subsystem of draft (petemeng/metagenomics-best-practices), a genome-scale metabolic model of an organism or community that the file does not name. It holds 24 reactions and 30 genes.
The model file names no subsystems; reactions are grouped by the subsystem or pathway that their identifiers have in BiGG, VMH, KEGG or MetaCyc, so a group may be only a fragment of its pathway.

reaction | equation | compartment | EC | gene rule | PMID
Adenylosuccinate synthase | L-Aspartate + GTP + IMP → N6-(1,2-Dicarboxyethyl)-AMP + GDP + 2 H+ + Phosphate | cytosol | 6.3.4.4 | SGB_010__k141_7626_263 | -
Adenylsuccinate lyase | N6-(1,2-Dicarboxyethyl)-AMP ⇌ AMP + Fumarate | cytosol | 4.3.2.2 | SGB_010__k141_30050_1 | -
Adenylosuccinate lyase | (S)-2-[5-Amino-1-(5-phospho-D-ribosyl)imidazole-4-carboxamido]succinate ⇌ 5-Amino-1-(5-Phospho-D-ribosyl)imidazole-4-carboxamide + Fumarate | cytosol | 4.3.2.2 | SGB_010__k141_30050_1 | -
Phosphoribosylaminoimidazolecarboxamide formyltransferase | 10-Formyltetrahydrofolate + 5-Amino-1-(5-Phospho-D-ribosyl)imidazole-4-carboxamide ⇌ 5-Formamido-1-(5-phospho-D-ribosyl)imidazole-4-carboxamide + 5,6,7,8-Tetrahydrofolate | cytosol | 2.1.2.3 | - | -
IMP cyclohydrolase | H2O + IMP ⇌ 5-Formamido-1-(5-phospho-D-ribosyl)imidazole-4-carboxamide | cytosol | 2.1.2.3, 3.5.4.10 | - | -
Phosphoribosylglycinamide formyltransferase | 10-Formyltetrahydrofolate + N1-(5-Phospho-D-ribosyl)glycinamide ⇌ N2-Formyl-N1-(5-phospho-D-ribosyl)glycinamide + H+ + 5,6,7,8-Tetrahydrofolate | cytosol | 2.1.2.2 | - | -
Phosphoribosylformylglycinamidine synthase | ATP + N2-Formyl-N1-(5-phospho-D-ribosyl)glycinamide + L-Glutamine + H2O → ADP + 2-(Formamido)-N1-(5-phospho-D-ribosyl)acetamidine + L-Glutamate + 2 H+ + Phosphate | cytosol | 6.3.5.3 | SGB_010__k141_33110_52 or SGB_010__k141_57727_27 | -
Phosphoribosylaminoimidazole synthase | ATP + 2-(Formamido)-N1-(5-phospho-D-ribosyl)acetamidine → ADP + 5-amino-1-(5-phospho-D-ribosyl)imidazole + H+ + Phosphate | cytosol | 6.3.3.1 | SGB_010__k141_21780_52 | -
Phosphoribosylaminoimidazole carboxylase | 5-amino-1-(5-phospho-D-ribosyl)imidazole + ATP + Bicarbonate → 5-phosphoribosyl-5-carboxyaminoimidazole + ADP + H+ + Phosphate | cytosol | 6.3.4.18 | SGB_010__k141_21780_90 or SGB_010__k141_4887_24 | -
Phosphoribosylaminoimidazole carboxylase (mutase rxn) | 5-amino-1-(5-phospho-D-ribosyl)imidazole-4-carboxylate ⇌ 5-phosphoribosyl-5-carboxyaminoimidazole | cytosol | 5.4.99.18 | SGB_010__k141_21780_90 or SGB_010__k141_4887_24 | -
Aspartate carbamoyltransferase | L-Aspartate + Carbamoyl phosphate → N-Carbamoyl-L-aspartate + H+ + Phosphate | cytosol | 2.1.3.2 | SGB_010__k141_19177_135 or SGB_010__k141_30990_5 or SGB_010__k141_52250_19 | -
Dihydroorotase | (S)-Dihydroorotate + H2O ⇌ N-Carbamoyl-L-aspartate + H+ | cytosol | 3.5.2.3 | SGB_010__k141_55803_29 | -
CTP synthase (glutamine) | ATP + L-Glutamine + H2O + UTP → ADP + CTP + L-Glutamate + 2 H+ + Phosphate | cytosol | 6.3.4.2 | SGB_010__k141_19177_48 | -
Dihydroorotic acid (menaquinone-8) | (S)-Dihydroorotate + Menaquinone 8 → Menaquinol 8 + Orotate | cytosol | - | SGB_010__k141_47662_28 | -
Orotate phosphoribosyltransferase | Orotidine 5'-phosphate + Diphosphate ⇌ Orotate + 5-Phospho-alpha-D-ribose 1-diphosphate | cytosol | 2.4.2.10 | SGB_010__k141_19177_118 or SGB_010__k141_57727_25 | -
Glutamine phosphoribosyldiphosphate amidotransferase | L-Glutamine + H2O + 5-Phospho-alpha-D-ribose 1-diphosphate → L-Glutamate + Diphosphate + 5-Phospho-beta-D-ribosylamine | cytosol | 2.4.2.14 | SGB_010__k141_21780_51 or SGB_010__k141_55803_55 | -
Phosphoribosylglycinamide synthase | ATP + Glycine + 5-Phospho-beta-D-ribosylamine ⇌ ADP + N1-(5-Phospho-D-ribosyl)glycinamide + H+ + Phosphate | cytosol | 6.3.4.13 | SGB_010__k141_30050_9 | -
GAR transformylase-T | ATP + Formate + N1-(5-Phospho-D-ribosyl)glycinamide → ADP + N2-Formyl-N1-(5-phospho-D-ribosyl)glycinamide + H+ + Phosphate | cytosol | 2.1.2.- | SGB_010__k141_55803_23 | -
IMP dehydrogenase | H2O + IMP + NAD+ → H+ + NADH + Xanthosine 5'-phosphate | cytosol | 1.1.1.205 | SGB_010__k141_34457_16 or SGB_010__k141_4887_61 or SGB_010__k141_731_8 or SGB_010__k141_7626_258 | -
GMP synthase | ATP + Ammonium + Xanthosine 5'-phosphate → AMP + GMP + 2 H+ + Diphosphate | cytosol | 6.3.5.2 | SGB_010__k141_19177_141 or SGB_010__k141_19177_95 | -
GMP synthase | ATP + L-Glutamine + H2O + Xanthosine 5'-phosphate → AMP + L-Glutamate + GMP + 2 H+ + Diphosphate | cytosol | 6.3.5.2 | SGB_010__k141_19177_141 or SGB_010__k141_19177_95 | -
Orotidine-5'-phosphate decarboxylase | H+ + Orotidine 5'-phosphate → CO2 + UMP | cytosol | 4.1.1.23 | SGB_010__k141_34457_38 | -
Phosphoribosylaminoimidazolesuccinocarboxamide synthase | 5-amino-1-(5-phospho-D-ribosyl)imidazole-4-carboxylate + L-Aspartate + ATP → (S)-2-[5-Amino-1-(5-phospho-D-ribosyl)imidazole-4-carboxamido]succinate + ADP + H+ + Phosphate | cytosol | 6.3.2.6 | SGB_010__k141_19177_125 | -
YUMP synthetase | Alpha-D-Ribose 5-phosphate + Uracil ⇌ H2O + Pseudouridine 5 phosphate | cytosol | - | SGB_010__k141_48586_21 or SGB_010__k141_55575_9 or SGB_010__k141_57727_54 | -